Reactions with no subsystem in Lactiplantibacillus plantarum (part 2 of 2)
Subsystem of Lactobacillus plantarum strain TIFN101 (Tjmoutinho/Lactobacillus), a genome-scale metabolic model of Lactiplantibacillus plantarum. It holds 280 reactions and 247 genes.

- NADPH + H+ + 12-methyl-3-oxo-tetra-decanoyl-ACP -> NADP + 12-methyl-3-hydroxy-tetra-decanoyl-ACP in the cytosol. 12-methyl-3-oxo-tetra-decanoyl-ACP:NADP+ oxidoreductase (EC 1.1.1.0), no gene assigned.
- 12-methyl-3-hydroxy-tetra-decanoyl-ACP -> H2O + 12-methyl-trans-tetra-dec-2-enoyl-ACP in the cytosol. 12-methyl-3-hydroxy-tetra-decanoyl-ACP hydro-lyase (EC 4.2.1.0), no gene assigned.
- NADH + H+ + 12-methyl-trans-tetra-dec-2-enoyl-ACP -> NAD + 12-methyl-tetra-decanoyl-ACP in the cytosol. 12-methyl-trans-tetra-dec-2-enoyl-ACP:NAD+ oxidoreductase (A-specific) (EC 1.3.1.0), encoded by 1590_._147_._peg_._933.
- Malonyl-acyl-carrierprotein- + 12-methyl-tetra-decanoyl-ACP -> CO2 + ACP + 14-methyl-3-oxo-hexa-decanoyl-ACP in the cytosol. 12-methyl-tetra-decanoyl-ACP:malonyl-[acyl-carrier-protein] C-acyltransferase (decarboxylating) (EC 2.3.1.0), encoded by (1590_._147_._peg_._1173 or 1590_._147_._peg_._923) and 1590_._147_._peg_._927.
- NADPH + H+ + 14-methyl-3-oxo-hexa-decanoyl-ACP -> NADP + 14-methyl-3-hydroxy-hexa-decanoyl-ACP in the cytosol. 14-methyl-3-oxo-hexa-decanoyl-ACP:NADP+ oxidoreductase (EC 1.1.1.0), no gene assigned.
- 14-methyl-3-hydroxy-hexa-decanoyl-ACP -> H2O + 14-methyl-trans-hexa-dec-2-enoyl-ACP in the cytosol. 14-methyl-3-hydroxy-hexa-decanoyl-ACP hydro-lyase (EC 4.2.1.0), no gene assigned.
- NADH + H+ + 14-methyl-trans-hexa-dec-2-enoyl-ACP -> NAD + 14-methyl-hexa-decanoyl-ACP in the cytosol. 14-methyl-trans-hexa-dec-2-enoyl-ACP:NAD+ oxidoreductase (A-specific) (EC 1.3.1.0), encoded by 1590_._147_._peg_._933.
- -> DNA replication in the cytosol. DNA replication, encoded by 1590_._147_._peg_._1009 and 1590_._147_._peg_._1037 and 1590_._147_._peg_._1043 and 1590_._147_._peg_._1757 and 1590_._147_._peg_._2273 and 1590_._147_._peg_._2275 and 1590_._147_._peg_._2276 and 1590_._147_._peg_._2279 and 1590_._147_._peg_._2280 and 1590_._147_._peg_._2732 and 1590_._147_._peg_._50 and 1590_._147_._peg_._508 and 1590_._147_._peg_._509 and 1590_._147_._peg_._516 and 1590_._147_._peg_._541 and 1590_._147_._peg_._550 and 1590_._147_._peg_._551 and 1590_._147_._peg_._873 and 1590_._147_._peg_._890.
- ATP + Guanidinoethyl methyl phosphate <-> ADP + H+ + N'-Phosphoguanidinoethyl methyl phosphate in the cytosol. ATP:guanidinoethyyl-methyl-phosphate phosphotransferase (EC 2.7.3.7), encoded by 1590_._147_._peg_._2495.
- ATP + H+ + ribose-5-phosphate <-> ADP + Ribose 1,5-bisphosphate in the cytosol. ATP:D-ribose-5-phosphate 1-phosphotransferase (EC 2.7.1.18), encoded by 1590_._147_._peg_._1665.
- 24 UDP-glucose + Isopentadecanoyllipoteichoic acid (n=24), linked, unsubstituted <-> 24 UDP + Isopentadecanoyllipoteichoic acid (n=24), linked, glucose substituted in the cytosol. isopentadecanoyl-lipoteichoic acid synthesis (n=24), linked, glucose substituted (EC 2.4.1.52), encoded by 1590_._147_._peg_._2342 or 1590_._147_._peg_._2937 or 1590_._147_._peg_._2938 or 1590_._147_._peg_._2939.
- CTP + 1,2-diisohexadecanoyl-sn-glycerol 3-phosphate <-> PPi + H+ + CDP-1,2-diisohexadecanoylglycerol in the cytosol. isohexadecanoyl-phosphatidate cytidylyltransferase (EC 2.7.7.41), encoded by 1590_._147_._peg_._3043.
- CMP-N-acetylneuraminate + GT1a <-> CMP + H+ + GQ1 in the cytosol. rxn03463 (EC 2.4.99.8), encoded by 1590_._147_._peg_._861.
- H2O + LACT <-> D-Glucose + Galactose in the cytosol. Lactose galactohydrolase (EC 3.2.1.108, 3.2.1.23), encoded by 1590_._147_._peg_._328 or (1590_._147_._peg_._3119 or 1590_._147_._peg_._3120 or 1590_._147_._peg_._3121 or 1590_._147_._peg_._3122) or 1590_._147_._peg_._327 or (1590_._147_._peg_._3119 or 1590_._147_._peg_._3120 or 1590_._147_._peg_._3121 or 1590_._147_._peg_._3122).
- H2O + Maltopentaose <-> D-Glucose + Maltotetraose in the cytosol. Maltodextrin glucosidase (maltopentaose), encoded by 1590_._147_._peg_._2053 or 1590_._147_._peg_._2056 or 1590_._147_._peg_._313.
- H2O + Maltohexaose <-> D-Glucose + Maltopentaose in the cytosol. Maltodextrin glucosidase (maltohexaose), encoded by 1590_._147_._peg_._2053 or 1590_._147_._peg_._2056 or 1590_._147_._peg_._313.
- H2O + Maltotetraose <-> D-Glucose + Amylotriose in the cytosol. Maltodextrin glucosidase (maltotetraose), encoded by 1590_._147_._peg_._2053 or 1590_._147_._peg_._2056 or 1590_._147_._peg_._313.
- D-Glucose <-> D-Fructose in the cytosol. D-glucose aldose-ketose-isomerase (EC 5.3.1.5), encoded by 1590_._147_._peg_._2127.
- ATP + D-Fructose <-> ADP + H+ + D-fructose-6-phosphate in the cytosol. ATP:D-fructose 6-phosphotransferase (EC 2.7.1.1, 2.7.1.4), encoded by 1590_._147_._peg_._2048 or 1590_._147_._peg_._477.
- ITP + D-fructose-6-phosphate <-> H+ + IDP + D-fructose-1,6-bisphosphate in the cytosol. ITP:D-fructose-6-phosphate 1-phosphotransferase (EC 2.7.1.11), encoded by 1590_._147_._peg_._183 or 1590_._147_._peg_._2922.
- UTP + D-fructose-6-phosphate <-> UDP + H+ + D-fructose-1,6-bisphosphate in the cytosol. UTP:D-fructose-6-phosphate 1-phosphotransferase (EC 2.7.1.11), encoded by 1590_._147_._peg_._183 or 1590_._147_._peg_._2922.
- ADP + D-fructose-6-phosphate <-> AMP + 2 H+ + D-fructose-1,6-bisphosphate in the cytosol. ADP:D-fructose-6-phosphate 1-phosphotransferase (EC 2.7.1.146), encoded by 1590_._147_._peg_._2840 or 1590_._147_._peg_._714.
- CTP + D-fructose-6-phosphate <-> H+ + CDP + D-fructose-1,6-bisphosphate in the cytosol. CTP:D-fructose-6-phosphate 1-phosphotransferase (EC 2.7.1.11), encoded by 1590_._147_._peg_._183 or 1590_._147_._peg_._2922.
- NAD + D-mannitol-1-phosphate <-> NADH + H+ + D-fructose-6-phosphate in the cytosol. D-Mannitol-1-phosphate:NAD+ 5-oxidoreductase (EC 1.1.1.17), encoded by 1590_._147_._peg_._789 or 1590_._147_._peg_._789.
- D-mannose-6-phosphate <-> D-fructose-6-phosphate in the cytosol. D-mannose-6-phosphate aldose-ketose-isomerase (EC 5.3.1.8), encoded by 1590_._147_._peg_._1662.
- D-glucose-6-phosphate <-> D-fructose-6-phosphate in the cytosol. D-glucose-6-phosphate aldose-ketose-isomerase (EC 5.3.1.9), encoded by 1590_._147_._peg_._2127.
- H2O + Maltoheptaose <-> D-Glucose + Maltohexaose in the cytosol. Maltodextrin glucosidase (maltoheptaose), encoded by 1590_._147_._peg_._2053 or 1590_._147_._peg_._2056 or 1590_._147_._peg_._313.
- H2O + GA1 <-> Galactose + GA2 in the cytosol. Gal-beta1->3GalNAc-beta1->4Gal-beta1->4Glc-beta1->1'Cer galactohydrolase (EC 3.2.1.23), encoded by 1590_._147_._peg_._3119 or 1590_._147_._peg_._3120 or 1590_._147_._peg_._3121 or 1590_._147_._peg_._3122.
- ATP + Nucleoside phosphate <-> ADP + NDP in the cytosol. ATP:nucleoside-phosphate phosphotransferase (EC 2.7.4.4), encoded by 1590_._147_._peg_._870.
- 24 ATP + 24 D-Alanine + Myristoyllipoteichoic acid (n=24), linked, unsubstituted -> 24 PPi + 24 AMP + 50 H+ + Myristoyllipoteichoic acid (n=24), linked, D-alanine substituted in the cytosol. myristoyl-lipoteichoic acid synthesis (n=24), unlinked, D-alanine substituted, encoded by 1590_._147_._peg_._3073.
- L-Serine + Homocysteine <-> H2O + Cystathionine in the cytosol. L-Serine hydro-lyase (adding homocysteine) (EC 4.2.1.22), encoded by 1590_._147_._peg_._778 or 1590_._147_._peg_._778.
- CTP + 1,2-ditetradec-7-enoyl-sn-glycerol 3-phosphate <-> PPi + H+ + CDP-1,2-ditetradec-7-enoylglycerol in the cytosol. CDP-diacylglycerol synthetase (n-C14:1) (EC 2.7.7.41), encoded by 1590_._147_._peg_._3043.
- NADH + H+ + Menaquinone 8 -> NAD + Menaquinol 8 in the cytosol. NADH dehydrogenase (menaquinone-8 & 0 protons) (EC 1.6.5.3), encoded by 1590_._147_._peg_._2090.
- NADH + H+ + 2-Demethylmenaquinone 8 <-> NAD + 2-Demethylmenaquinol 8 in the cytosol. quinone reductase (EC 1.6.5.2, 1.6.5.3), encoded by 1590_._147_._peg_._2090.
- CMP-N-acetylneuraminate + GD1a <-> CMP + H+ + GT1b in the cytosol. rxn03185 (EC 2.4.99.8), encoded by 1590_._147_._peg_._861.
- NAD + (R)-Mandelate <-> NADH + H+ + Benzoylformate in the cytosol. rxn02687 (EC 1.1.1.379, 1.2.1.-), encoded by 1590_._147_._peg_._1973.
- ATP + Volemulose <-> ADP + Sedoheptulose 1-phosphate in the cytosol. ATP:sedoheptulose 1-phosphotransferase (EC 2.7.1.3), encoded by 1590_._147_._peg_._2552.
- NADH + 2 H+ + Riboflavin <-> NAD + Reduced riboflavin in the cytosol. reduced-riboflavin:NAD+ oxidoreductase (EC 1.5.1.30, 1.5.1.41), encoded by 1590_._147_._peg_._858.
- H+ + ALCTT -> CO2 + ACTN in the cytosol. 2-Acetolactate carboxy-lyase (EC 4.1.1.5), encoded by 1590_._147_._peg_._3063.
- NAD + TTP <-> NADP + H+ + dTDP in the cytosol. NAD kinase (dTTP) (EC 2.7.1.23), encoded by 1590_._147_._peg_._2573.
- H2O + gly-pro-L -> Glycine + L-Proline in the cytosol. methionyl aminopeptidase, encoded by 1590_._147_._peg_._777 or 1590_._147_._peg_._854.
- CTP + 1,2-diisotetradecanoyl-sn-glycerol 3-phosphate <-> PPi + H+ + CDP-1,2-diisotetradecanoylglycerol in the cytosol. isotetradecanoyl-phosphatidate cytidylyltransferase (EC 2.7.7.41), encoded by 1590_._147_._peg_._3043.
- L-Lactate + Ubiquinone-8 -> Pyruvate + Ubiquinol-8 in the cytosol. lactate oxidation (EC 1.1.2.3), encoded by 1590_._147_._peg_._1201 or 1590_._147_._peg_._2034 or 1590_._147_._peg_._2610 or 1590_._147_._peg_._2650 or 1590_._147_._peg_._388.
- TPP + ALCTT <-> Pyruvate + 2-Hydroxyethyl-ThPP in the cytosol. 2-Acetolactate pyruvate-lyase (carboxylating) (EC 2.2.1.6), encoded by 1590_._147_._peg_._188.
- H2O + H+ + Biuret <-> CO2 + NH3 + Urea in the cytosol. Biuret amidohydrolase (EC 3.5.1.84), encoded by 1590_._147_._peg_._2440 or 1590_._147_._peg_._578.
- D-Ribose <-> D-Ribulose in the cytosol. D-ribose aldose-ketose-isomerase (EC 5.3.1.20), encoded by 1590_._147_._peg_._909.
- 24 ATP + 24 D-Alanine + Isopentadecanoyllipoteichoic acid (n=24), linked, unsubstituted -> 24 PPi + 24 AMP + 48 H+ + Isopentadecanoyllipoteichoic acid (n=24), linked, D-alanine substituted in the cytosol. isopentadecanoyl-lipoteichoic acid synthesis (n=24), unlinked, D-alanine substituted, encoded by 1590_._147_._peg_._3073.
- NADH + H+ + 14-methyl-trans-pentadec-2-enoyl-ACP -> NAD + 14-methyl-pentadecanoyl-ACP in the cytosol. 14-methyl-trans-pentadec-2-enoyl-ACP:NAD+ oxidoreductase (A-specific) (EC 1.3.1.0), encoded by 1590_._147_._peg_._933.
- ATP + NH3 + Undecaprenyl-diphospho-N-acetylmuramoyl-(N-acetylglucosamine)-L-alanyl-D-glutamyl-L-lysyl-D-alanyl-D-alanine -> ADP + Phosphate + H+ + Undecaprenyl-diphospho-N-acetylmuramoyl-(N-acetylglucosamine)-L-alanyl-D-glutaminyl-L-lysyl-D-alanyl-D-alanine in the cytosol. Undecaprenyl-diphospho-N-acetylmuramoyl-(N-acetylglucosamine)- (EC 6.3.1.2), encoded by 1590_._147_._peg_._110 or 1590_._147_._peg_._2964.
- NADH + H+ + 10-methyl-trans-undec-2-enoyl-ACP -> NAD + 10-methyl-undecanoyl-ACP in the cytosol. 10-methyl-trans-undec-2-enoyl-ACP:NAD+ oxidoreductase (A-specific) (EC 1.3.1.0), encoded by 1590_._147_._peg_._933.
- Malonyl-acyl-carrierprotein- + 10-methyl-undecanoyl-ACP -> CO2 + ACP + 12-methyl-3-oxo-tridecanoyl-ACP in the cytosol. 10-methyl-undecanoyl-ACP:malonyl-[acyl-carrier-protein] C-acyltransferase (decarboxylating) (EC 2.3.1.0), encoded by (1590_._147_._peg_._1173 or 1590_._147_._peg_._923) and 1590_._147_._peg_._927.
- NADH + H+ + 6-methyl-trans-hept-2-enoyl-ACP -> NAD + 6-methyl-heptanoyl-ACP in the cytosol. 6-methyl-trans-hept-2-enoyl-ACP:NAD+ oxidoreductase (A-specific) (EC 1.3.1.0), encoded by 1590_._147_._peg_._933.
- Malonyl-acyl-carrierprotein- + 6-methyl-heptanoyl-ACP -> CO2 + ACP + 8-methyl-3-oxo-nonanoyl-ACP in the cytosol. 6-methyl-heptanoyl-ACP:malonyl-[acyl-carrier-protein] C-acyltransferase (decarboxylating) (EC 2.3.1.0), encoded by (1590_._147_._peg_._1173 or 1590_._147_._peg_._923) and 1590_._147_._peg_._927.
- H+ + dATP + GMP <-> GDP + dADP in the cytosol. guanylate kinase (GMP:dATP), encoded by 1590_._147_._peg_._870.
- NAD + 5beta-Cholestane-3alpha,7alpha,26-triol <-> NADH + H+ + 3alpha,7alpha-Dihydroxy-5beta-cholestan-26-al in the cytosol. rxn03282 (EC 1.1.1.1), encoded by 1590_._147_._peg_._2014 or 1590_._147_._peg_._2706 or 1590_._147_._peg_._2780 or 1590_._147_._peg_._846 or 1590_._147_._peg_._917.
- H2O + Brachiose -> 2 D-Glucose in the cytosol. Isomaltose 6-alpha-D-glucanohydrolase (EC 3.2.1.10), encoded by 1590_._147_._peg_._2053 or 1590_._147_._peg_._2056 or 1590_._147_._peg_._313.
- -> RNA transcription in the cytosol. RNA transcription, encoded by 1590_._147_._peg_._146 and 1590_._147_._peg_._177 and 1590_._147_._peg_._178 and 1590_._147_._peg_._2248 and 1590_._147_._peg_._2249 and 1590_._147_._peg_._2282 and 1590_._147_._peg_._3050 and 1590_._147_._peg_._659 and 1590_._147_._peg_._889.
- 2 PPi + 2 H+ + Dehydrosqualene -> 2 Farnesyldiphosphate in the cytosol. farnesyl-diphosphate:farnesyl-diphosphate farnesyltransferase (4,4'-diapophytoene forming) (EC 2.5.1.96), encoded by 1590_._147_._peg_._417.
- H2O + N-Methylhexanamide <-> Methanamine + Hexanoate in the cytosol. N-Methylhexanamide amidohydrolase (EC 3.5.1.39), encoded by 1590_._147_._peg_._2360.
- CTP + 1,2-didodecanoyl-sn-glycerol 3-phosphate <-> PPi + H+ + CDP-1,2-didodecanoylglycerol in the cytosol. CDP-diacylglycerol synthetase (n-C12:0) (EC 2.7.7.41), encoded by 1590_._147_._peg_._3043.
- alpha-D-Hexose 1-phosphate <-> alpha-D-Hexose 6-phosphate in the cytosol. alpha-D-Hexose 1-phosphate 1,6-phosphomutase (EC 5.4.2.2), encoded by 1590_._147_._peg_._2225 or 1590_._147_._peg_._2255 or 1590_._147_._peg_._3105.
- H2O + NAD + Aminoacetaldehyde -> NADH + Glycine + 2 H+ in the cytosol. aldehyde dehydrogenase (aminoacetaldehyde, NAD), encoded by 1590_._147_._peg_._2241.
- 24 ATP + 24 D-Alanine + Isotetradecanoyllipoteichoic acid (n=24), linked, unsubstituted -> 24 PPi + 24 AMP + 48 H+ + Isotetradecanoyllipoteichoic acid (n=24), linked, D-alanine substituted in the cytosol. isotetradecanoyl-lipoteichoic acid synthesis (n=24), unlinked, D-alanine substituted, encoded by 1590_._147_._peg_._3073.
- H2O + Ala-Leu -> L-Alanine + L-Leucine in the cytosol. aminopeptidase (EC 3.4.13.18), encoded by 1590_._147_._peg_._777 or 1590_._147_._peg_._854.
- NAD + Secondary alcohol <-> NADH + H+ + Ketone in the cytosol. Secondary_alcohol:NAD+ oxidoreductase (EC 1.1.1.1), encoded by 1590_._147_._peg_._2014 or 1590_._147_._peg_._2706 or 1590_._147_._peg_._2780 or 1590_._147_._peg_._846 or 1590_._147_._peg_._917.
- 24 UDP-glucose + Myristoyllipoteichoic acid (n=24), linked, unsubstituted <-> 24 UDP + Myristoyllipoteichoic acid (n=24), linked, glucose substituted in the cytosol. myristoyl-lipoteichoic acid synthesis (n=24), linked, glucose substituted (EC 2.4.1.52), encoded by 1590_._147_._peg_._2342 or 1590_._147_._peg_._2937 or 1590_._147_._peg_._2938 or 1590_._147_._peg_._2939.
- -> Protein biosynthesis in the cytosol. Protein biosynthesis, encoded by (1590_._147_._peg_._1020 or 1590_._147_._peg_._98) and (1590_._147_._peg_._1129 or 1590_._147_._peg_._1298) and (1590_._147_._peg_._1455 or 1590_._147_._peg_._182) and 1590_._147_._peg_._1014 and 1590_._147_._peg_._1015 and 1590_._147_._peg_._1025 and 1590_._147_._peg_._1026 and 1590_._147_._peg_._1208 and 1590_._147_._peg_._1213 and 1590_._147_._peg_._132 and 1590_._147_._peg_._133 and 1590_._147_._peg_._145 and 1590_._147_._peg_._1463 and 1590_._147_._peg_._147 and 1590_._147_._peg_._148 and 1590_._147_._peg_._152 and 1590_._147_._peg_._153 and 1590_._147_._peg_._154 and 1590_._147_._peg_._155 and 1590_._147_._peg_._1553 and 1590_._147_._peg_._156 and 1590_._147_._peg_._1569 and 1590_._147_._peg_._157 and 1590_._147_._peg_._158 and 1590_._147_._peg_._159 and 1590_._147_._peg_._160 and 1590_._147_._peg_._161 and 1590_._147_._peg_._162 and 1590_._147_._peg_._163 and 1590_._147_._peg_._164 and 1590_._147_._peg_._165 and 1590_._147_._peg_._166 and 1590_._147_._peg_._167 and 1590_._147_._peg_._168 and 1590_._147_._peg_._169 and 1590_._147_._peg_._170 and 1590_._147_._peg_._171 and 1590_._147_._peg_._174 and 1590_._147_._peg_._175 and 1590_._147_._peg_._1760 and 1590_._147_._peg_._1761 and 1590_._147_._peg_._1762 and 1590_._147_._peg_._2270 and 1590_._147_._peg_._2272 and 1590_._147_._peg_._2274 and 1590_._147_._peg_._2281 and 1590_._147_._peg_._2567 and 1590_._147_._peg_._2733 and 1590_._147_._peg_._2734 and 1590_._147_._peg_._2933 and 1590_._147_._peg_._2953 and 1590_._147_._peg_._2969 and 1590_._147_._peg_._3038 and 1590_._147_._peg_._365 and 1590_._147_._peg_._373 and 1590_._147_._peg_._51 and 1590_._147_._peg_._53 and 1590_._147_._peg_._54 and 1590_._147_._peg_._601 and 1590_._147_._peg_._641 and 1590_._147_._peg_._642 and 1590_._147_._peg_._649 and 1590_._147_._peg_._656 and 1590_._147_._peg_._657 and 1590_._147_._peg_._739 and 1590_._147_._peg_._851 and 1590_._147_._peg_._853 and 1590_._147_._peg_._874 and 1590_._147_._peg_._88 and 1590_._147_._peg_._882 and 1590_._147_._peg_._89 and 1590_._147_._peg_._894 and 1590_._147_._peg_._898.
- H2O + NAD + Glyoxalate <-> NADH + 2 H+ + Oxalate in the cytosol. aldehyde dehydrogenase (glyoxylate, NAD), encoded by 1590_._147_._peg_._2241.
- CTP + 1,2-dihexadec-9-enoyl-sn-glycerol 3-phosphate <-> PPi + H+ + CDP-1,2-dihexadec-9-enoylglycerol in the cytosol. CDP-diacylglycerol synthetase (n-C16:1) (EC 2.7.7.41), encoded by 1590_._147_._peg_._3043.
- CTP + 1,2-dianteisopentadecanoyl-sn-glycerol 3-phosphate <-> PPi + H+ + CDP-1,2-dianteisopentadecanoylglycerol in the cytosol. anteisopentadecanoyl-phosphatidate cytidylyltransferase (EC 2.7.7.41), encoded by 1590_._147_._peg_._3043.
- 24 ATP + 24 D-Alanine + Palmitoyllipoteichoic acid (n=24), linked, unsubstituted -> 24 PPi + 24 AMP + 48 H+ + Palmitoyllipoteichoic acid (n=24), linked, D-alanine substituted in the cytosol. palmitoyl-lipoteichoic acid synthesis (n=24), unlinked, D-alanine substituted, encoded by 1590_._147_._peg_._3073.
- 24 ATP + 24 D-Alanine + Isohexadecanoyllipoteichoic acid (n=24), linked, unsubstituted -> 24 PPi + 24 AMP + 48 H+ + Isohexadecanoyllipoteichoic acid (n=24), linked, D-alanine substituted in the cytosol. isohexadecanoyl-lipoteichoic acid synthesis (n=24), unlinked, D-alanine substituted, encoded by 1590_._147_._peg_._3073.
- 5 H2O + Dextrin -> 6 D-Glucose in the cytosol. Maltodextrin glucosidase (dextrin), encoded by 1590_._147_._peg_._2053 or 1590_._147_._peg_._2056 or 1590_._147_._peg_._313.
- 24 UDP-glucose + Anteisopentadecanoyllipoteichoic acid (n=24), linked, unsubstituted <-> 24 UDP + Anteisopentadecanoyllipoteichoic acid (n=24), linked, glucose substituted in the cytosol. anteisopentadecanoyl-lipoteichoic acid synthesis (n=24), linked, glucose substituted (EC 2.4.1.52), encoded by 1590_._147_._peg_._2342 or 1590_._147_._peg_._2937 or 1590_._147_._peg_._2938 or 1590_._147_._peg_._2939.
- UDP-glucosamine <-> UDP-galactosamine in the cytosol. UDPglucosamine 4-epimerase (EC 5.1.3.16), encoded by 1590_._147_._peg_._1047 or 1590_._147_._peg_._2617 or 1590_._147_._peg_._2754.
- H2O + Arbutin-6P <-> D-glucose-6-phosphate + Quinol in the cytosol. Arbutin 6-phosphate glucohydrolase (EC 3.2.1.86), encoded by 1590_._147_._peg_._1333 or 1590_._147_._peg_._1606 or 1590_._147_._peg_._1919 or 1590_._147_._peg_._1920.
- Phosphate + Trehalose 6-phosphate <-> D-glucose-6-phosphate + beta-D-Glucose 1-phosphate in the cytosol. trehalose 6-phosphate:phosphate b-D-glucosyltransferase (EC 2.4.1.216), encoded by 1590_._147_._peg_._2253 or 1590_._147_._peg_._2254 or 1590_._147_._peg_._3104.
- H2O + Salicin-6P -> D-glucose-6-phosphate + Saligenin in the cytosol. 6-phospho-beta-glucosidase, encoded by 1590_._147_._peg_._1333 or 1590_._147_._peg_._1606 or 1590_._147_._peg_._1919 or 1590_._147_._peg_._1920.
- Citrate <-> Acetate + Oxaloacetate in the cytosol. citrate oxaloacetate-lyase (forming acetate from the pro-S carboxymethyl group of citrate) (EC 4.1.3.6), encoded by 1590_._147_._peg_._2604 or 1590_._147_._peg_._2603 or 1590_._147_._peg_._2605.
- ATP + Phycite <-> ADP + D-Erythritol 4-phosphate in the cytosol. ATP:erythritol 4-phosphotransferase (EC 2.7.1.27), encoded by 1590_._147_._peg_._2486 or 1590_._147_._peg_._2488.
- hexadecanoyl-acp + Malonyl-acyl-carrierprotein- -> CO2 + ACP + 3-Oxooctodecanoyl-ACP in the cytosol. 3-Oxooctodecanoyl-ACP:malonyl-[acyl-carrier-protein] C-acyltransferase (decarboxylating) (EC 2.3.1.0), encoded by (1590_._147_._peg_._1173 or 1590_._147_._peg_._923) and 1590_._147_._peg_._927.
- H2O + 5-Hydroxyisourate -> CO2 + H+ + (R)-Allantoin in the cytosol. rxn04132, no gene assigned.
- L-Lactate + Menaquinone 8 -> Pyruvate + Menaquinol 8 in the cytosol. L-Lactate dehydrogenase (menaquinone) (EC 1.1.2.3), encoded by 1590_._147_._peg_._1201 or 1590_._147_._peg_._2034 or 1590_._147_._peg_._2610 or 1590_._147_._peg_._2650 or 1590_._147_._peg_._388.
- 24 ATP + 24 D-Alanine + Anteisopentadecanoyllipoteichoic acid (n=24), linked, unsubstituted -> 24 PPi + 24 AMP + 47 H+ + Anteisopentadecanoyllipoteichoic acid (n=24), linked, D-alanine substituted in the cytosol. anteisopentadecanoyl-lipoteichoic acid synthesis (n=24), unlinked, D-alanine substituted, encoded by 1590_._147_._peg_._3073.
- H2O + Se-Adenosylselenohomocysteine <-> Adenosine + Selenohomocysteine in the cytosol. Se-Adenosylselenohomocysteine hydrolase (EC 3.3.1.1), encoded by 1590_._147_._peg_._912.
- L-Serine + Selenohomocysteine <-> H2O + Selenocystathionine in the cytosol. L-Serine hydro-lyase (adding homocysteine) (EC 4.2.1.22), encoded by 1590_._147_._peg_._778.
- ATP + Protein histidine <-> ADP + H+ + Protein N-pros-phosphohistidine in the cytosol. ATP:protein-L-histidine N(pi)-phosphotransferase (EC 2.7.13.1), encoded by 1590_._147_._peg_._2075 or 1590_._147_._peg_._2086 or 1590_._147_._peg_._706.
- 24 UDP-glucose + Isotetradecanoyllipoteichoic acid (n=24), linked, unsubstituted <-> 24 UDP + Isotetradecanoyllipoteichoic acid (n=24), linked, glucose substituted in the cytosol. isotetradecanoyl-lipoteichoic acid synthesis (n=24), linked, glucose substituted (EC 2.4.1.52), encoded by 1590_._147_._peg_._2342 or 1590_._147_._peg_._2937 or 1590_._147_._peg_._2938 or 1590_._147_._peg_._2939.
- CTP + 1,2-dioctadec-11-enoyl-sn-glycerol 3-phosphate <-> PPi + H+ + CDP-1,2-dioctadec-11-enoylglycerol in the cytosol. CDP-diacylglycerol synthetase (n-C18:1) (EC 2.7.7.41), encoded by 1590_._147_._peg_._3043.
- CMP-N-acetylneuraminate + GM2 <-> CMP + H+ + GD2 in the cytosol. rxn06750 (EC 2.4.99.8), encoded by 1590_._147_._peg_._861.
- CTP + 1,2-dihexadecanoyl-sn-glycerol 3-phosphate <-> PPi + H+ + CDP-1,2-dihexadecanoylglycerol in the cytosol. CDP-diacylglycerol synthetase (n-C16:0) (EC 2.7.7.41), encoded by 1590_._147_._peg_._3043.
- Isopentenyldiphosphate + pendp -> PPi + H+ + all-trans-Hexaprenyl diphosphate in the cytosol. PPTT (EC 2.5.1.-, 2.5.1.33), encoded by (1590_._147_._peg_._144 or 1590_._147_._peg_._2584) or 1590_._147_._peg_._143.
- Isopentenyldiphosphate + all-trans-Hexaprenyl diphosphate -> PPi + H+ + all-trans-Heptaprenyl diphosphate in the cytosol. trans-hexaprenyltranstransferase (EC 2.5.1.-, 2.5.1.30), encoded by (1590_._147_._peg_._144 or 1590_._147_._peg_._2584) and 1590_._147_._peg_._143.
- Isopentenyldiphosphate + all-trans-Heptaprenyl diphosphate -> PPi + H+ + Farnesylfarnesylgeraniol in the cytosol. rxn12008 (EC 2.5.1.-), no gene assigned.
- NADH + H+ + 4-methyl-trans-pent-2-enoyl-ACP -> NAD + 4-methyl-pentanoyl-ACP in the cytosol. 4-methyl-trans-pent-2-enoyl-ACP:NAD+ oxidoreductase (A-specific) (EC 1.3.1.0), encoded by 1590_._147_._peg_._933.
- Malonyl-acyl-carrierprotein- + 4-methyl-pentanoyl-ACP -> CO2 + ACP + 6-methyl-3-oxo-heptanoyl-ACP in the cytosol. 4-methyl-pentanoyl-ACP:malonyl-[acyl-carrier-protein] C-acyltransferase (decarboxylating) (EC 2.3.1.0), encoded by (1590_._147_._peg_._1173 or 1590_._147_._peg_._923) and 1590_._147_._peg_._927.
- NADH + H+ + 12-methyl-trans-tridec-2-enoyl-ACP -> NAD + 12-methyl-tridecanoyl-ACP in the cytosol. 12-methyl-trans-tridec-2-enoyl-ACP:NAD+ oxidoreductase (A-specific) (EC 1.3.1.0), encoded by 1590_._147_._peg_._933.
- Malonyl-acyl-carrierprotein- + 12-methyl-tridecanoyl-ACP -> CO2 + ACP + 14-methyl-3-oxo-pentadecanoyl-ACP in the cytosol. 12-methyl-tridecanoyl-ACP:malonyl-[acyl-carrier-protein] C-acyltransferase (decarboxylating) (EC 2.3.1.0), encoded by (1590_._147_._peg_._1173 or 1590_._147_._peg_._923) and 1590_._147_._peg_._927.
- Protein serine <-> [Protein]-D-serine in the cytosol. [Protein]-L-serine epimerase (EC 5.1.1.16), encoded by 1590_._147_._peg_._731.
- ADP + ribose-5-phosphate <-> Phosphate + ADPribose in the cytosol. ADP:D-ribose-5-phosphate adenylyltransferase (EC 2.7.7.35), encoded by 1590_._147_._peg_._2648 or 1590_._147_._peg_._768.
- CMP-N-acetylneuraminate + alpha-N-Acetylneuraminyl-2,3-beta-D-galactosyl-R <-> CMP + H+ + alpha-N-Acetylneuraminyl-2,8-alpha-N-acetylneuraminyl-2,3-beta-D- galactosyl-R in the cytosol. CMP-N-acetylneuraminate:alpha-N-acetylneuraminyl-2,3-beta-D-galactoside alpha-2,8-N-acetylneuraminyltransferase (EC 2.4.99.8), encoded by 1590_._147_._peg_._861.
- 24 UDP-glucose + Isohexadecanoyllipoteichoic acid (n=24), linked, unsubstituted <-> 24 UDP + Isohexadecanoyllipoteichoic acid (n=24), linked, glucose substituted in the cytosol. isohexadecanoyl-lipoteichoic acid synthesis (n=24), linked, glucose substituted (EC 2.4.1.52), encoded by 1590_._147_._peg_._2342 or 1590_._147_._peg_._2937 or 1590_._147_._peg_._2938 or 1590_._147_._peg_._2939.
- 3-Lysolecithin <-> 2-Lysolecithin in the cytosol. Lysolecithin 2,3-acylmutase (EC 5.4.1.1), encoded by 1590_._147_._peg_._1430.
- ADP + beta-L-Aldose 1-phosphate <-> Phosphate + H+ + ADP-aldose in the cytosol. ADP:alpha-D-aldose-1-phosphate adenylyltransferase (EC 2.7.7.36), encoded by 1590_._147_._peg_._2889.
- CTP + 1,2-diisopentadecanoyl-sn-glycerol 3-phosphate <-> PPi + H+ + CDP-1,2-diisopentadecanoylglycerol in the cytosol. isopentadecanoyl-phosphatidate cytidylyltransferase (EC 2.7.7.41), encoded by 1590_._147_._peg_._3043.
- NAD + Dihydrolipoamide <-> NADH + H+ + Lipoamide in the cytosol. Dihydrolipoamide:NAD+ oxidoreductase (EC 1.8.1.4), encoded by 1590_._147_._peg_._574.
- 2-Oxoglutarate + H+ + Lipoamide <-> CO2 + S-Succinyldihydrolipoamide in the cytosol. 2-oxoglutarate:[dihydrolipoyllysine-residue succinyltransferase]-lipoyllysine 2-oxidoreductase (decarboxylating, acceptor-succinylating) (EC 1.2.4.2), encoded by 1590_._147_._peg_._2835.
- H2O + cellobiose 6-phoshate -> D-Glucose + D-glucose-6-phosphate in the cytosol. 6-phospho-beta-D-glucosyl-(1->4)-D-glucose 6-phosphoglucohydrolase (EC 3.2.1.86), encoded by (1590_._147_._peg_._1333 or 1590_._147_._peg_._1606 or 1590_._147_._peg_._1919 or 1590_._147_._peg_._1920) or (1590_._147_._peg_._1333 or 1590_._147_._peg_._1606 or 1590_._147_._peg_._1919 or 1590_._147_._peg_._1920).
- NADH + H+ + 8-methyl-trans-non-2-enoyl-ACP -> NAD + 8-methyl-nonanoyl-ACP in the cytosol. 8-methyl-trans-non-2-enoyl-ACP:NAD+ oxidoreductase (A-specific) (EC 1.3.1.0), encoded by 1590_._147_._peg_._933.
- Malonyl-acyl-carrierprotein- + 8-methyl-nonanoyl-ACP -> CO2 + ACP + 10-methyl-3-oxo-undecanoyl-ACP in the cytosol. 8-methyl-nonanoyl-ACP:malonyl-[acyl-carrier-protein] C-acyltransferase (decarboxylating) (EC 2.3.1.0), encoded by (1590_._147_._peg_._1173 or 1590_._147_._peg_._923) and 1590_._147_._peg_._927.
- ATP + NH3 + Undecaprenyl-diphospho-N-acetylmuramoyl--N-acetylglucosamine-L-ala-D-glu-meso-2-6-diaminopimeloyl-D-ala-D-ala -> ADP + Phosphate + H+ + Undecaprenyl-diphospho-N-acetylmuramoyl-(N-acetylglucosamine)-L-alanyl-D-glutaminyl-meso-2,6-diaminopimeloyl-D-alanyl-D-alanine in the cytosol. Undecaprenyl-diphospho-N-acetylmuramoyl-(N-acetylglucosamine)- (EC 6.3.1.2), encoded by 1590_._147_._peg_._110 or 1590_._147_._peg_._2964.
- 45 CDPglycerol + N-Acetyl-beta-D-mannosaminyl-1,4-N-acetyl-D- glucosaminyldiphosphoundecaprenol <-> 45 CMP + 45 H+ + Prenol-45n teichoic acid in the cytosol. CDP-glycerol:poly(glycerophosphate) glycerophosphotransferase (EC 2.7.8.12), encoded by 1590_._147_._peg_._766.
- 45 UDP-glucose + Prenol-45n teichoic acid <-> 45 UDP + Prenol-45n teichoic acid-glucose substituted in the cytosol. Poly(glycerol-phosphate) alpha-glucosyltransferase (EC 2.4.1.52), encoded by 1590_._147_._peg_._2342 or 1590_._147_._peg_._2937 or 1590_._147_._peg_._2938 or 1590_._147_._peg_._2939.
- 45 ATP + 45 D-Alanine + Prenol-45n teichoic acid -> 45 PPi + 45 AMP + 90 H+ + Prenol-45n teichoic acid-alanine substituted in the cytosol. D-alanine-poly(phosphoribitol) ligase (EC 6.1.1.13), encoded by 1590_._147_._peg_._3070 and 1590_._147_._peg_._3071 and 1590_._147_._peg_._3073.
- AMP + Triphosphate <-> ADP + PPi in the cytosol. adenylate kinase (Inorganic triphosphate), encoded by 1590_._147_._peg_._150.
- H2O + 5-Hydroxyisourate -> CO2 + H+ + Allantoin in the cytosol. rxn04133, no gene assigned.
- H2O + Acetamide -> NH3 + Acetate in the cytosol. Acetamide amidohydrolase (EC 3.5.1.4), encoded by 1590_._147_._peg_._1570.
- H2O2 + trdrd -> 2 H2O + trdox in the cytosol. hydrogen peroxide reductase (thioredoxin) (EC 1.11.1.-), encoded by Thioredoxin or Thioredoxin or Thioredoxin.
- NADH + H+ + trans-Octodec-2-enoyl-ACP -> NAD + Octodecanoyl-ACP in the cytosol. trans-Octodec-2-enoyl-ACP:NAD+ oxidoreductase (A-specific) (EC 1.3.1.0), encoded by 1590_._147_._peg_._933.
- CMP-N-acetylneuraminate + GM1 <-> CMP + H+ + GD1b in the cytosol. rxn06759 (EC 2.4.99.8), encoded by 1590_._147_._peg_._861.
- CTP + 1,2-ditetradecanoyl-sn-glycerol 3-phosphate <-> PPi + H+ + CDP-1,2-ditetradecanoylglycerol in the cytosol. CDP-diacylglycerol synthetase (n-C14:0) (EC 2.7.7.41), encoded by 1590_._147_._peg_._3043.
- 2-Dehydropantoate <-> Formaldehyde + 3-Methyl-2-oxobutanoate in the cytosol. 2-dehydropantoate formaldehyde-lyase (3-methyl-2-oxobutanoate-forming) (EC 2.1.2.11, 4.1.2.12), encoded by 1590_._147_._peg_._1868.
- NAD + Formaldehyde + Mycothiol <-> NADH + H+ + S-Formylmycothiol in the cytosol. formaldehyde:NAD+ oxidoreductase (mycothiol-formylating) (EC 1.2.1.-, 1.2.1.66), encoded by 1590_._147_._peg_._1973.
- H2O + Aryl dialkyl phosphate <-> H+ + Phenol + Dialkyl phosphate in the cytosol. rxn11584 (EC 3.1.8.1), encoded by 1590_._147_._peg_._1049.
- H+ + Glycerophosphoethanolamine + ocdca -> H2O + 2-Acyl-sn-glycero-3-phosphoethanolamine (n-C18:0) in the cytosol. Lysophospholipase L2 (2-acylglycerophosphoethanolamine, n-C18:0) (EC 3.1.1.5), no gene assigned.
- H+ + ocdca + 2-Acyl-sn-glycero-3-phosphoethanolamine (n-C18:0) -> H2O + phosphatidylethanolamine dioctadecanoyl in the cytosol. Phospholipase A1 (phosphatidylethanolamine, n-C18:0) (periplasm) (EC 3.1.1.32), no gene assigned.
- O2 + 2-Octaprenyl-6-methoxyphenol -> H2O + 2-Octaprenyl-6-methoxy-1,4-benzoquinone in the cytosol. 2-octaprenyl-6-methoxyphenol hydroxylase, no gene assigned.
- O2 + 2 2-Octaprenylphenol -> 2 2-Octaprenyl-6-hydroxyphenol in the cytosol. 2-octaprenylphenol hydroxylase, no gene assigned.
- H+ + ocdca + Glycerophosphoglycerol -> H2O + 1-Acyl-sn-glycero-3-phosphoglycerol octadecanoyl in the cytosol. Lysophospholipase L1 (2-acylglycerophosphoglycerol, n-C18:0) (periplasm) (EC 3.1.1.5), no gene assigned.
- H+ + ocdca + 1-Acyl-sn-glycero-3-phosphoglycerol octadecanoyl -> H2O + Phosphatidylglycerol dioctadecanoyl in the cytosol. Phospholipase A2 (phosphatidylglycerol, n-C18:0) (periplasm) (EC 3.1.1.4), no gene assigned.
- 2 Phosphatidylglycerol dioctadecanoyl -> Glycerol + Stearoylcardiolipin (B. subtilis) in the cytosol. stearoyl-cardiolipin synthase, no gene assigned.
- H2O + 30 UDP-glucose + 30 UDP-N-acetyl-D-galactosamine -> 30 UDP + 30 H+ + 30 UMP + tcam in the cytosol. TECA4S, no gene assigned.
- H2O + Adenosine 3-5-bisphosphate -> Phosphate + AMP in the cytosol. Adenosine 3',5'-bisphosphate 3'-phosphohydrolase (EC 3.1.3.7), no gene assigned.
- S-Adenosyl-L-methionine + Tetrahydropteroyltri-L-glutamate -> S-Adenosyl-homocysteine + H+ + 5-Methyltetrahydropteroyltri-L-glutamate in the cytosol. Methyltransferase (EC 2.1.1.-), encoded by 1590_._147_._peg_._2892 or 1590_._147_._peg_._521.
- S-Adenosyl-L-methionine + Phospholipid olefinic fatty acid <-> S-Adenosyl-homocysteine + H+ + Phospholipid methylene fatty acid in the cytosol. S-Adenosyl-L-methionine:unsaturated-phospholipid methyltransferase (methenylating) (EC 2.1.1.16), encoded by 1590_._147_._peg_._3013.
- S-Adenosyl-homocysteine + H+ + Menaquinone 7 -> S-Adenosyl-L-methionine + 2dmmq7 in the cytosol. S-adenosylmethione:2-demthylmenaquinone methyltransferase (menaquinone 7), no gene assigned.
- NADH + CO2 + PPi + H+ + 2dmmq7 -> NAD + 1-4-Dihydroxy-2-naphthoate + all-trans-Heptaprenyl diphosphate in the cytosol. 1,4-dihydroxy-2-naphthoate octaprenyltransferase, no gene assigned.
- ADP + Glucose-1-phosphate <-> Phosphate + ADPglucose in the cytosol. ADP:alpha-D-aldose-1-phosphate adenylyltransferase (EC 2.7.7.36), encoded by 1590_._147_._peg_._2889.
- ADPglucose + glycogen(n-1) <-> ADP + Glycogen in the cytosol. glycogen synthase (ADPGlc) (EC 2.4.1.21), encoded by 1590_._147_._peg_._2260.
- Phosphate + Glycogen <-> Glucose-1-phosphate + glycogen(n-1) in the cytosol. 1,4-alpha-glucan-branching enzyme, encoded by 1590_._147_._peg_._2259.
- ATP + H2CO3 + Holo-[carboxylase] <-> ADP + Phosphate + H+ + Carboxybiotin-carboxyl-carrier protein in the cytosol. biotin-carboxyl-carrier-protein:carbon-dioxide ligase (ADP-forming) (EC 6.3.4.14), encoded by (1590_._147_._peg_._1175 or 1590_._147_._peg_._930) and (1590_._147_._peg_._2022 or 1590_._147_._peg_._2506).
- Acetyl-CoA + Carboxybiotin-carboxyl-carrier protein -> Malonyl-CoA + Holo-[carboxylase] in the cytosol. Acetyl-CoA:carbon-dioxide ligase (ADP-forming) (EC 6.4.1.2), encoded by (1590_._147_._peg_._1176 or 1590_._147_._peg_._931) and (1590_._147_._peg_._1177 or 1590_._147_._peg_._932).